Valine, leucine and isoleucine degradation in Neorhizobium galegae bv. orientalis str. HAMBI 540
Subsystem of KBase model GCF_000731315.1, a genome-scale metabolic model of Neorhizobium galegae bv. orientalis str. HAMBI 540. It holds 25 reactions and 34 genes.
The model file names no subsystems; reactions are grouped by the subsystem or pathway that their identifiers have in BiGG, VMH, KEGG or MetaCyc, so a group may be only a fragment of its pathway.

1. Propanoyl-CoA:carbon-dioxide ligase (ADP-forming) (rxn01355_c0), EC 6.4.1.3
   ATP + Propionyl-CoA + H2CO3 → ADP + Phosphate + H+ + D-methylmalonyl-CoA  (cytosol)
   Genes: RG540_RS20575 or RG540_RS20565

2. Methylmalonyl-CoA epimerase (rxn01996_c0), EC 5.1.99.1
   L-methylmalonyl-CoA ⇌ D-methylmalonyl-CoA  (cytosol)
   Genes: mce [RG540_RS06030]

3. (2S,3S)-3-hydroxy-2-methylbutanoyl-CoA:NAD+ oxidoreductase (rxn02933_c0), EC 1.1.1.178, 1.1.1.35
   NAD + 2-methyl-3-hydroxy-butyryl-CoA ⇌ NADH + H+ + 2-Methylacetoacetyl-CoA  (cytosol)
   Genes: RG540_RS19295 and RG540_RS20665 and RG540_RS14275 and RG540_RS24930

4. acetyl-CoA:propanoyl-CoA 2-C-acetyltransferase (rxn00676_c0), EC 2.3.1.16, 2.3.1.9
   Acetyl-CoA + Propionyl-CoA ⇌ CoA + 2-Methylacetoacetyl-CoA  (cytosol)
   Genes: RG540_RS24920 and RG540_RS18970 and RG540_RS11265

5. 2-methylpropanoyl-CoA:enzyme N6-(dihydrolipoyl)lysine S-(2-methylpropanoyl)transferase (rxn01925_c0), EC 2.3.1.168
   Dihydrolipoamide + Isobutyryl-CoA ⇌ CoA + S-(2-Methylpropionyl)-dihydrolipoamide  (cytosol)
   Genes: RG540_RS14260

6. rxn07431 (rxn07431_c0), EC 1.2.4.4
   Lipoamide + 2-Methyl-1-hydroxypropyl-TPP ⇌ TPP + S-(2-Methylpropionyl)-dihydrolipoamide  (cytosol)
   Genes: RG540_RS14270 and RG540_RS14265

7. rxn07434 (rxn07434_c0), EC 1.2.4.4
   TPP + H+ + 3MOP → CO2 + 2-Methyl-1-hydroxybutyl-TPP  (cytosol)
   Genes: RG540_RS14270 and RG540_RS14265

8. rxn07435 (rxn07435_c0), EC 1.2.4.4
   Lipoamide + 2-Methyl-1-hydroxybutyl-TPP ⇌ TPP + S-(2-Methylbutanoyl)-dihydrolipoamide-E  (cytosol)
   Genes: RG540_RS14270 and RG540_RS14265

9. rxn07433 (rxn07433_c0), EC 1.2.4.4
   Lipoamide + 3-Methyl-1-hydroxybutyl-TPP ⇌ TPP + S-(3-Methylbutanoyl)-dihydrolipoamide-E  (cytosol)
   Genes: RG540_RS14270 and RG540_RS14265

10. rxn07430 (rxn07430_c0), EC 1.2.4.4
   TPP + H+ + 3-Methyl-2-oxobutanoate → CO2 + 2-Methyl-1-hydroxypropyl-TPP  (cytosol)
   Genes: RG540_RS14270 and RG540_RS14265

11. rxn07432 (rxn07432_c0), EC 1.2.4.4
   TPP + H+ + 4MOP ⇌ CO2 + 3-Methyl-1-hydroxybutyl-TPP  (cytosol)
   Genes: RG540_RS14270 and RG540_RS14265

12. 3-methylbutanoyl-CoA:enzyme N6-(dihydrolipoyl)lysine S-(3-methylbutanoyl)transferase (rxn06586_c0), EC 2.3.1.168
   Dihydrolipoamide + Isovaleryl-CoA ⇌ CoA + S-(3-Methylbutanoyl)-dihydrolipoamide-E  (cytosol)
   Genes: RG540_RS14260

13. (S)-2-methylbutanoyl-CoA:enzyme N6-(dihydrolipoyl)lysine S-(2-methylbutanoyl)transferase (rxn06335_c0), EC 2.3.1.168
   Dihydrolipoamide + 2-Methylbutyryl-CoA ⇌ CoA + S-(2-Methylbutanoyl)-dihydrolipoamide-E  (cytosol)
   Genes: RG540_RS14260

14. (S)-3-Hydroxy-3-methylglutaryl-CoA hydro-lyase (trans-3-methylglutaconyl-CoA-forming) (rxn01504_c0), EC 4.2.1.18
   HMG-CoA ⇌ H2O + 3-Methylglutaconyl-CoA  (cytosol)
   Genes: RG540_RS21785

15. 3-Methylcrotonoyl-CoA:carbon-dioxide ligase (ADP-forming) (rxn02889_c0), EC 6.4.1.4
   ATP + H2CO3 + Dimethylacryloyl-CoA ⇌ ADP + Phosphate + H+ + 3-Methylglutaconyl-CoA  (cytosol)
   Genes: RG540_RS21775 or RG540_RS21765

16. L-Isoleucine:2-oxoglutarate aminotransferase (rxn01575_c0), EC 2.6.1.42
   2-Oxoglutarate + L-Isoleucine ⇌ L-Glutamate + 3MOP  (cytosol)
   Genes: RG540_RS03770

17. L-Valine:2-oxoglutarate aminotransferase (rxn00903_c0), EC 2.6.1.42, 2.6.1.6
   2-Oxoglutarate + L-Valine ⇌ L-Glutamate + 3-Methyl-2-oxobutanoate  (cytosol)
   Genes: RG540_RS03770

18. L-Leucine:2-oxoglutarate aminotransferase (rxn00806_c0), EC 2.6.1.42, 2.6.1.6, 2.6.1.67
   2-Oxoglutarate + L-Leucine ⇌ L-Glutamate + 4MOP  (cytosol)
   Genes: RG540_RS03770

19. (S)-3-Hydroxyisobutyryl-CoA hydro-lyase (rxn02949_c0), EC 4.2.1.17
   H2O + Methacrylyl-CoA ⇌ (S)-3-Hydroxyisobutyryl-CoA  (cytosol)
   Genes: RG540_RS23465 and RG540_RS26345 and RG540_RS16755 and RG540_RS02485 and RG540_RS11890 and RG540_RS20655 and RG540_RS19295 and RG540_RS22455 and RG540_RS19275 and RG540_RS22895

20. (S)-3-Hydroxyisobutyryl-CoA hydrolase (rxn03433_c0), EC 3.1.2.4
   H2O + (S)-3-Hydroxyisobutyryl-CoA → CoA + H+ + 3-Hydroxyisobutyrate  (cytosol)
   Genes: RG540_RS16245

21. (2S,3S)-3-Hydroxy-2-methylbutanoyl-CoA hydro-liase (rxn02934_c0), EC 4.2.1.17
   2-methyl-3-hydroxy-butyryl-CoA ⇌ H2O + Tiglyl-CoA  (cytosol)
   Genes: (RG540_RS23465 and RG540_RS26345 and RG540_RS16755 and RG540_RS02485 and RG540_RS11890 and RG540_RS20655 and RG540_RS19295 and RG540_RS22455 and RG540_RS19275 and RG540_RS22895) or RG540_RS24930

22. Branched-chain acyl-CoA dehydrogenase (rxn02270_c0), EC 1.3.99.12
   FADH2 + Tiglyl-CoA → FAD + H+ + 2-Methylbutyryl-CoA  (cytosol)
   Genes: RG540_RS22890

23. 3-Methylbutanoyl-CoA:(acceptor) 2,3-oxidoreductase (rxn02866_c0), EC 1.3.8.4, 1.3.99.10, 1.3.99.3
   FADH2 + Dimethylacryloyl-CoA → FAD + H+ + Isovaleryl-CoA  (cytosol)
   Genes: RG540_RS21760

24. L-Alanine:3-oxopropanoate aminotransferase (rxn02925_c0), EC 2.6.1.18
   L-Alanine + 3-Oxo-2-methylpropanoate ⇌ Pyruvate + L-3-Amino-isobutyrate  (cytosol)
   Genes: RG540_RS18915 and RG540_RS12815 and RG540_RS04585 and RG540_RS25460

25. (R)-Methylmalonyl-CoA CoA-carbonylmutase (rxn00602_c0), EC 5.4.99.2
   L-methylmalonyl-CoA ⇌ Succinyl-CoA  (cytosol)
   Genes: scpA [RG540_RS20580]